Cofactor and Prosthetic Group Biosynthesis in an organism or community that the file does not name
Subsystem of L_acidophilus (behzadk/ParaGEM), a genome-scale metabolic model of an organism or community that the file does not name. It holds 45 reactions and 34 genes.
The model file names no subsystems; reactions are grouped by the subsystem or pathway that their identifiers have in BiGG, VMH, KEGG or MetaCyc, so a group may be only a fragment of its pathway.

- Apoprotein + CoA → Acyl carrier protein + H+ + Adenosine 3',5'-bisphosphate in the cytosol. Acyl-carrier protein synthase (EC 2.7.8.7), encoded by AAV42161_1.
- ATP + Dihydropteroate + L-Glutamate → ADP + 7,8-Dihydrofolate + H+ + Phosphate in the cytosol. Dihydrofolate synthase (EC 6.3.2.17), encoded by AAV42660_1.
- 7,8-Dihydrofolate + H+ + NADPH ⇌ NADP+ + 5,6,7,8-Tetrahydrofolate in the cytosol. Dihydrofolate reductase (EC 1.5.1.3), encoded by AAV42759_1.
- Oxidized glutathione + H+ + NADPH ⇌ 2 Reduced glutathione + NADP+ in the cytosol. Glutathione oxidoreductase (EC 1.8.1.7), encoded by AAV42951_1 or AAV43055_1.
- GTP + H2O → 2-Amino-4-hydroxy-6-(erythro-1,2,3-trihydroxypropyl)dihydropteridine triphosphate + Formate + H+ in the cytosol. GTP cyclohydrolase I (EC 3.5.4.16), no gene assigned.
- 2-Amino-4-hydroxy-6-(erythro-1,2,3-trihydroxypropyl)dihydropteridine triphosphate + H2O → Dihydroneopterin monophosphate + H+ + Diphosphate in the cytosol. Dihydroneopterin triphosphate pyrophosphatase (EC 3.6.1.67), encoded by AAV42331_1 or AAV42422_1 or AAV42850_1 or AAV43029_1.
- Dihydroneopterin monophosphate + H2O → Dihydroneopterin + Phosphate in the cytosol. Dihydroneopterin monophosphate dephosphorylase (EC 3.6.1.-), encoded by AAV42422_1 or AAV42850_1.
- ATP + GTP → AMP + Guanosine 3'-diphosphate 5'-triphosphate + H+ in the cytosol. GTP diphosphokinase (EC 2.7.6.5), encoded by AAV42525_1 or AAV42787_1.
- Guanosine 3'-diphosphate 5'-triphosphate + H2O → GTP + Diphosphate in the cytosol. Guanosine 3'-diphosphate 5'-triphosphate 3'-diphosphatase (EC 3.1.7.2), no gene assigned.
- 4-Amino-5-hydroxymethyl-2-methylpyrimidine + ATP → 4-Amino-2-methyl-5-phosphomethylpyrimidine + ADP + H+ in the cytosol. Hydroxymethylpyrimidine kinase (ATP) (EC 2.7.1.49), encoded by AAV43679_1.
- 4-Amino-2-methyl-5-phosphomethylpyrimidine + ATP → 2-Methyl-4-amino-5-hydroxymethylpyrimidine diphosphate + ADP in the cytosol. Phosphomethylpyrimidine kinase (EC 2.7.4.7), encoded by AAV43679_1.
- 2-Methyl-4-amino-5-hydroxymethylpyrimidine diphosphate + H2O → 4-Amino-2-methyl-5-phosphomethylpyrimidine + H+ + Phosphate in the cytosol. 2-Methyl-4-amino-5-hydroxymethylpyrimidine diphosphatase, encoded by AAV42352_1 or AAV42591_1.
- 2-Methyl-4-amino-5-hydroxymethylpyrimidine diphosphate + 4-Methyl-5-(2-phosphoethyl)-thiazole + H+ → Diphosphate + Thiamin monophosphate in the cytosol. Thiamine-phosphate diphosphorylase (EC 2.5.1.3), no gene assigned.
- ATP + Thiamin monophosphate → ADP + Thiamine diphosphate in the cytosol. Thiamine-phosphate kinase (EC 2.7.4.16), no gene assigned.
- H2O + Thiamine diphosphate → H+ + Phosphate + Thiamin monophosphate in the cytosol. Thiamin pyrophosphatase (EC 3.6.1.15), encoded by AAV42352_1.
- Isopentenyl diphosphate ⇌ Dimethylallyl diphosphate in the cytosol. Isopentenyl-diphosphate D-isomerase (EC 5.3.3.2), encoded by AAV43009_1.
- Dimethylallyl diphosphate + Isopentenyl diphosphate → Geranyl diphosphate + Diphosphate in the cytosol. Dimethylallyltranstransferase (EC 2.5.1.1), encoded by AAV43156_1.
- Geranyl diphosphate + Isopentenyl diphosphate → Farnesyl diphosphate + Diphosphate in the cytosol. Geranyltranstransferase (EC 2.5.1.10), encoded by AAV43156_1.
- Farnesyl diphosphate + 5 Isopentenyl diphosphate → All-trans-Octaprenyl diphosphate + 5 Diphosphate in the cytosol. Octaprenyl pyrophosphate synthase (EC 2.5.1.90), no gene assigned.
- 1,4-Dihydroxy-2-naphthoate + All-trans-Octaprenyl diphosphate → 2-Demethylmenaquinone 8 + CO2 + H+ + Diphosphate in the cytosol. 1,4-dihydroxy-2-naphthoate octaprenyltransferase, no gene assigned.
- H2O + NAD+ → AMP + 2 H+ + NMN in the cytosol. NAD diphosphatase (EC 3.6.1.9), encoded by AAV42410_1.
- ATP + H+ + NMN → NAD+ + Diphosphate in the cytosol. Nicotinamide-nucleotide adenylyltransferase (EC 2.7.7.18), encoded by AAV43349_1.
- ATP + NAD+ → ADP + H+ + NADP+ in the cytosol. NAD kinase (EC 2.7.1.23), encoded by AAV42526_1.
- H2O + NAD+ → ADPribose + H+ + Nicotinamide in the cytosol. NAD nucleosidase (EC 3.5.1.-), no gene assigned.
- H2O + Nicotinamide → Nicotinate + Ammonium in the cytosol. Nicotinamidase (EC 3.5.1.19), encoded by AAV43247_1.
- ATP + Deamino-NAD+ + Ammonium → AMP + H+ + NAD+ + Diphosphate in the cytosol. NAD synthase (nh3) (EC 6.3.1.5), encoded by AAV42403_1.
- O-Succinylbenzoyl-CoA → CoA + 1,4-Dihydroxy-2-naphthoate in the cytosol. Naphthoate synthase (EC 4.1.3.36), no gene assigned.
- ATP + (R)-Pantothenate → D-4'-Phosphopantothenate + ADP + H+ in the cytosol. Pantothenate kinase (EC 2.7.1.33), encoded by AAV42458_1 or AAV43481_1.
- D-4'-Phosphopantothenate + CTP + L-Cysteine → N-((R)-4-Phosphopantothenoyl)-L-cysteine + CMP + H+ + Diphosphate in the cytosol. Phosphopantothenate-cysteine ligase (EC 6.3.2.5), encoded by AAV42792_1.
- N-((R)-4-Phosphopantothenoyl)-L-cysteine + H+ → CO2 + Pantetheine 4'-phosphate in the cytosol. Phosphopantothenoylcysteine decarboxylase (EC 4.1.1.36), encoded by AAV42792_1.
- ATP + H+ + Pantetheine 4'-phosphate → Dephospho-CoA + Diphosphate in the cytosol. Pantetheine-phosphate adenylyltransferase (EC 2.7.7.3), encoded by AAV42697_1 or AAV42771_1.
- ATP + Dephospho-CoA → ADP + CoA + H+ in the cytosol. Dephospho-CoA kinase (EC 2.7.1.24), encoded by AAV43365_1.
- ATP + Riboflavin → ADP + FMN + H+ in the cytosol. Riboflavin kinase (EC 2.7.1.26), encoded by AAV43085_1.
- ATP + FMN + H+ → FAD + Diphosphate in the cytosol. FMN adenylyltransferase (EC 2.7.7.2), encoded by AAV43085_1.
- FMN + H+ + NADH → Reduced FMN + NAD+ in the cytosol. FMN reductase (EC 1.5.1.42), encoded by AAV43243_1 or AAV43635_1.
- FMN + H+ + NADPH → Reduced FMN + NADP+ in the cytosol. FMN reductase (EC 1.5.1.39), encoded by AAV43635_1.
- 4-Hydroxy-L-threonine + ATP → ADP + H+ + O-Phospho-4-hydroxy-L-threonine in the cytosol. 4-Hydroxy-L-threonine kinase (EC 2.7.1), no gene assigned.
- H2O + O-Phospho-4-hydroxy-L-threonine → 4-Hydroxy-L-threonine + Phosphate in the cytosol. 4-Hydroxy-L-threonine synthase (EC 4.2.3.1), encoded by AAV43049_1.
- D-Alanine + Pyridoxal 5'-phosphate → Pyridoxamine 5'-phosphate + Pyruvate in the cytosol. D-alanine transaminase, encoded by AAV42154_1.
- H2O + Pyridoxamine 5'-phosphate → Phosphate + Pyridoxamine in the cytosol. Hypothetical enyme (EC 3.1.3.74), encoded by AAV42327_1.
- ATP + Pyridoxamine → ADP + H+ + Pyridoxamine 5'-phosphate in the cytosol. Pyridoxamine kinase (EC 2.7.1.35), no gene assigned.
- H2O + O2 + Pyridoxamine 5'-phosphate → Hydrogen peroxide + Ammonium + Pyridoxal 5'-phosphate in the cytosol. Pyridoxamine 5'-phosphate oxidase (EC 1.4.3.5), no gene assigned.
- L-Alanine + Pyridoxal 5'-phosphate → Pyridoxamine 5'-phosphate + Pyruvate in the cytosol. Alanine transaminase, encoded by AAV42154_1.
- Glyceraldehyde 3-phosphate + H+ + Pyruvate → CO2 + 1-deoxy-D-xylulose 5-phosphate in the cytosol. 1-deoxy-D-xylulose 5-phosphate synthase (EC 2.2.1.7), encoded by AAV42248_1.
- ATP + L-Cysteine + 1-deoxy-D-xylulose 5-phosphate + L-Tyrosine → 4-Methyl-5-(2-phosphoethyl)-thiazole + L-Alanine + AMP + CO2 + H+ + H2O + Diphosphate + 4-Hydroxy-benzyl alcohol in the cytosol. Thiazole phosphate synthesis, no gene assigned.